Fatty Acid Metabolism in an organism or community that the file does not name
Subsystem of P1_B4 (Mvgnu/glyclact), a genome-scale metabolic model of an organism or community that the file does not name. It holds 5 reactions.
The model file names no subsystems; reactions are grouped by the subsystem or pathway that their identifiers have in BiGG, VMH, KEGG or MetaCyc, so a group may be only a fragment of its pathway.

- ATP + CoA + Pentanoate => AMP + Diphosphate + Pentanoyl-CoA in the cytosol. Fatty acid  CoA ligase  pentanoate, no gene assigned.
- ATP + 7 CoA + 6 FAD + 6 H2O + 6 NAD+ + Tetradecanoate (n-C14:0) => 7 Acetyl-CoA + AMP + 6 FADH2 + 6 H+ + 6 NADH + Diphosphate in the cytosol. Fatty acid oxidation (tetradecanoate), no gene assigned. MetaNetX MNXR99245.
- ATP + 8 CoA + 6 FAD + 7 H2O + Hexadecenoate (n-C16:1) + 7 NAD+ => 8 Acetyl-CoA + AMP + 6 FADH2 + 7 H+ + 7 NADH + Diphosphate in the cytosol. FAO11, no gene assigned. MetaNetX MNXR99247.
- Decanoate (n-C10:0) + 3 H+ + Malonyl CoA + 2 NADPH => CO2 + CoA + Dodecanoate (n-C12:0) + H2O + 2 NADP+ in the cytosol. Fatty acid synthase  n C120 (EC 2.3.1.85), no gene assigned. MetaNetX MNXR99386.
- H2O + Phosphatidyl 1D myo inositol => 1,2-Diacyl-sn-glycerol (dihexadecanoyl, n-C16:0) + H+ + 1D-myo-Inositol 1-phosphate in the cytosol. PLCD, no gene assigned. MetaNetX MNXR102900.